One subsystem of draft (petemeng/metagenomics-best-practices), a genome-scale metabolic model of an organism or community that the file does not name: 4 reactions and 8 genes.
The model file names no subsystems; reactions are grouped by the subsystem or pathway that their identifiers have in BiGG, VMH, KEGG or MetaCyc, so a group may be only a fragment of its pathway.

1. Acetate kinase, EC 2.7.2.1, 2.7.2.15
   Acetate + ATP ⇌ Acetyl phosphate + ADP  (cytosol)
   Genes: SGB_010__k141_55803_23

2. Acetyl-CoA synthetase, EC 6.2.1.1
   Acetate + ATP + CoA → Acetyl-CoA + AMP + Diphosphate  (cytosol)

3. Sodium transport out via ABC system, EC 3.6.3.15, 3.6.3.7
   ATP [cytosol] + H2O [cytosol] + Sodium [cytosol] → ADP [cytosol] + H+ [cytosol] + Sodium [extracellular space] + Phosphate [cytosol]
   Genes: SGB_010__k141_30050_97 or (SGB_010__k141_21780_32 and SGB_010__k141_21780_36 and SGB_010__k141_21780_37 and SGB_010__k141_21780_38)

4. Pyruvate formate lyase, EC 2.3.1.54
   CoA + Pyruvate → Acetyl-CoA + Formate  (cytosol)
   Genes: SGB_010__k141_33110_12 or SGB_010__k141_57727_11

Subsystem: Pyruvate metabolism